One subsystem of Results_151006_Anaerobic_0.25_iMM904_NADcorrected_1127_FTHFLm_Rintala_Anaerobic (tlawrence3/Tasmanian-Devil), a genome-scale metabolic model of Saccharomyces cerevisiae S288C: 68 reactions and 26 genes.
The model file names no subsystems; reactions are grouped by the subsystem or pathway that their identifiers have in BiGG, VMH, KEGG or MetaCyc, so a group may be only a fragment of its pathway.

- AMP + ATP <=> 2 ADP in the cytosol. Adenylate kinase (EC 2.7.4.3), encoded by ADK1.
- AMP + GTP <=> ADP + GDP in the cytosol. Adentylate kinase (GTP) (EC 2.7.4.10, 2.7.4.4), encoded by ADK1.
- AMP + ITP <=> ADP + IDP in the cytosol. Adentylate kinase (ITP), encoded by ADK1.
- ATP => cAMP + Diphosphate in the cytosol. Adenylate cyclase (EC 4.6.1.1), encoded by CYR1.
- cAMP + H2O => AMP + H in the cytosol. 3',5'-cyclic-nucleotide phosphodiesterase (EC 3.1.4.17, 3.1.4.53), encoded by PDE2 or PDE1.
- CMP + H2O => Cytosine + alpha D Ribose 5 phosphate in the cytosol. CMP nucleosidase (EC 3.2.2.10), no gene assigned.
- Cytosine + H2O + H => Ammonium + Uracil in the cytosol. Cytosine deaminase (EC 3.5.4.1), encoded by FCY1.
- Deoxyuridine + Phosphate <=> 2 Deoxy D ribose 1 phosphate + Uracil in the cytosol. Deoxyuridine phosphorylase (EC 2.4.2.1, 2.4.2.2, 2.4.2.3), encoded by PNP1.
- Deoxyadenosine + Phosphate <=> 2 Deoxy D ribose 1 phosphate + Adenine in the cytosol. Purine-nucleoside phosphorylase (Deoxyadenosine) (EC 2.4.2.1), encoded by PNP1.
- Deoxyguanosine + Phosphate <=> 2 Deoxy D ribose 1 phosphate + Guanine in the cytosol. Purine-nucleoside phosphorylase (Deoxyguanosine) (EC 2.4.2.1, 2.4.2.4), encoded by PNP1.
- Deoxyinosine + Phosphate <=> 2 Deoxy D ribose 1 phosphate + Hypoxanthine in the cytosol. Purine-nucleoside phosphorylase (Deoxyinosine) (EC 2.4.2.1, 2.4.2.4), encoded by PNP1.
- Phosphate + Thymidine <=> 2 Deoxy D ribose 1 phosphate + Thymine in the cytosol. Thymidine phosphorylase (EC 2.4.2.2, 2.4.2.4), encoded by PNP1.
- Hypoxanthine + 5 Phospho alpha D ribose 1 diphosphate => IMP + Diphosphate in the cytosol. Hypoxanthine phosphoribosyltransferase (Hypoxanthine) (EC 2.4.2.8), encoded by HPT1.
- H2O + IMP => Inosine + Phosphate in the cytosol. 5'-nucleotidase (IMP) (EC 3.1.3.5, 3.1.3.99), encoded by ISN1.
- ATP + Inosine => ADP + H + IMP in the cytosol. Insosine kinase (EC 2.7.1.73), no gene assigned.
- Inosine + Phosphate <=> Hypoxanthine + alpha D Ribose 1 phosphate in the cytosol. Purine-nucleoside phosphorylase (Inosine) (EC 2.4.2.1, 2.4.2.15), encoded by PNP1.
- Adenosine + Phosphate <=> Adenine + alpha D Ribose 1 phosphate in the cytosol. Purine-nucleoside phosphorylase (Adenosine) (EC 2.4.2.1), encoded by PNP1.
- Adenine + H2O + H => Hypoxanthine + Ammonium in the cytosol. Adenine deaminase (EC 3.5.4.2), encoded by AAH1.
- Adenine + 5 Phospho alpha D ribose 1 diphosphate => AMP + Diphosphate in the cytosol. Adenine phosphoribosyltransferase (EC 2.4.2.7, 2.4.2.8), encoded by APT1 or APT2.
- Guanosine + Phosphate <=> Guanine + alpha D Ribose 1 phosphate in the cytosol. Purine-nucleoside phosphorylase (Guanosine) (EC 2.4.2.1, 2.4.2.15), encoded by PNP1.
- Guanine + 5 Phospho alpha D ribose 1 diphosphate => GMP + Diphosphate in the cytosol. Guanine phosphoribosyltransferase (EC 2.4.2.22, 2.4.2.7, 2.4.2.8), encoded by HPT1.
- ATP + GMP <=> ADP + GDP in the cytosol. Guanylate kinase (GMP:ATP) (EC 2.7.4.8), encoded by GUK1.
- GMP + H2O => Guanosine + Phosphate in the cytosol. 5'-nucleotidase (GMP) (EC 3.1.3.5), no gene assigned.
- ATP + Guanosine => ADP + GMP + H in the cytosol. Guanosine kinase (EC 2.7.1.73), no gene assigned.
- Phosphate + Xanthosine <=> alpha D Ribose 1 phosphate + Xanthine in the cytosol. Purine-nucleoside phosphorylase (Xanthosine) (EC 2.4.2.-, 2.4.2.1), encoded by PNP1.
- Phosphate + Uridine <=> alpha D Ribose 1 phosphate + Uracil in the cytosol. Pyrimidine-nucleoside phosphorylase (uracil) (EC 2.4.2.2, 2.4.2.3), no gene assigned.
- 5 Phospho alpha D ribose 1 diphosphate + Uracil => Diphosphate + UMP in the cytosol. Uracil phosphoribosyltransferase (EC 2.4.2.9), encoded by FUR1.
- ATP + UMP <=> ADP + UDP in the cytosol. UMP kinase (EC 2.7.4.14, 2.7.4.22, 2.7.4.4), encoded by URA6.
- 5 Phospho alpha D ribose 1 diphosphate + Xanthine => Diphosphate + Xanthosine 5 phosphate in the cytosol. Xanthine phosphoribosyltransferase (EC 2.4.2.22, 2.4.2.8), encoded by XPT1.
- H2O + Xanthosine 5 phosphate => Phosphate + Xanthosine in the cytosol. 5'-nucleotidase (XMP) (EC 3.1.3.5), no gene assigned.
- ATP + CMP <=> ADP + CDP in the cytosol. Cytidylate kinase (CMP) (EC 2.7.4.14, 2.7.4.25), no gene assigned.
- ATP + CDP <=> ADP + CTP in the cytosol. Nucleoside-diphosphate kinase (ATP:CDP) (EC 2.7.4.6), encoded by YNK1.
- CTP + Reduced_thioredoxin => dCTP + H2O + Oxidized_thioredoxin in the cytosol. Ribonucleoside triphosphate reductase  CTP (EC 1.17.4.2), encoded by TRX2 or TRX1.
- dCTP + H2O + H => dUTP + Ammonium in the cytosol. DCTP deaminase (EC 3.5.4.13), encoded by DCD1.
- dUTP + H2O => dUMP + H + Diphosphate in the cytosol. DUTP diphosphatase (EC 3.6.1.-, 3.6.1.23, 3.6.1.9), encoded by DUT1.
- dUMP + H2O => Deoxyuridine + Phosphate in the cytosol. 5'-nucleotidase (dUMP) (EC 3.1.3.5, 3.1.3.89), no gene assigned.
- ATP + Deoxyuridine => ADP + dUMP + H in the cytosol. Deoxyuridine kinase (ATP:Deoxyuridine) (EC 2.7.1.145, 2.7.1.21), no gene assigned.
- dUMP + 5 10 Methylenetetrahydrofolate => 7 8 Dihydrofolate + dTMP in the cytosol. Thymidylate synthase (EC 2.1.1.45), encoded by CDC21.
- dTMP + H2O => Phosphate + Thymidine in the cytosol. 5'-nucleotidase (dTMP) (EC 3.1.3.35, 3.1.3.5, 3.1.3.89), no gene assigned.
- ATP + Thymidine => ADP + dTMP + H in the cytosol. Thymidine kinase (ATP:thymidine) (EC 2.7.1.145, 2.7.1.21), no gene assigned.
- ATP + dUMP <=> ADP + dUDP in the cytosol. Uridylate kinase (dUMP) (EC 2.7.4.13, 2.7.4.4, 2.7.4.9), encoded by URA6.
- ATP + dUDP <=> ADP + dUTP in the cytosol. Nucleoside-diphosphate kinase (ATP:dUDP) (EC 2.7.4.6), encoded by YNK1.
- ATP + dCDP <=> ADP + dCTP in the cytosol. Nucleoside-diphosphate kinase (ATP:dCDP) (EC 2.7.4.6), encoded by YNK1.
- CDP + Reduced_thioredoxin => dCDP + H2O + Oxidized_thioredoxin in the cytosol. Ribonucleoside-diphosphate reductase (CDP) (EC 1.17.4.1), encoded by ((RNR1 and RNR2) and TRX1) or ((RNR1 and RNR2) and TRX2).
- ATP + dCMP <=> ADP + dCDP in the cytosol. Cytidylate kinase (dCMP) (EC 2.7.4.13, 2.7.4.14, 2.7.4.25), no gene assigned.
- ATP + dAMP <=> ADP + dADP in the cytosol. Deoxyadenylate kinase (EC 2.7.4.11, 2.7.4.13, 2.7.4.3), no gene assigned.
- ATP + dADP <=> ADP + dATP in the cytosol. Nucleoside-diphosphate kinase (ATP:dADP) (EC 2.7.4.6), encoded by YNK1.
- ATP + GDP <=> ADP + GTP in the cytosol. Nucleoside-diphosphate kinase (ATP:GDP) (EC 2.7.4.6), encoded by YNK1.
- ATP + UDP <=> ADP + UTP in the cytosol. Nucleoside-diphosphate kinase (ATP:UDP) (EC 2.7.4.6), encoded by YNK1.
- Reduced_thioredoxin + UTP => dUTP + H2O + Oxidized_thioredoxin in the cytosol. Ribonucleoside triphosphate reductase  UTP (EC 1.17.4.2), encoded by TRX1 or TRX2.
- dAMP + H2O => Deoxyadenosine + Phosphate in the cytosol. 5'-nucleotidase (dAMP) (EC 3.1.3.5, 3.1.3.89), no gene assigned.
- Deoxyadenosine + H2O + H => Deoxyinosine + Ammonium in the cytosol. Deoxyadenosine deaminase (EC 3.5.4.4), encoded by AAH1.
- AMP + H2O => Adenosine + Phosphate in the cytosol. 5'-nucleotidase (AMP) (EC 3.1.3.5), no gene assigned.
- Adenosine + H2O + H => Inosine + Ammonium in the cytosol. Adenosine deaminase (EC 3.5.4.4), encoded by AAH1.
- Adenosine + ATP => ADP + AMP + H in the cytosol. Adenosine kinase (EC 2.7.1.20, 2.7.1.74), encoded by ADO1.
- GTP + H2O => GDP + H + Phosphate in the cytosol. Nucleoside-triphosphatase (GTP) (EC 3.6.1.15, 3.6.1.5, 3.6.5.1), no gene assigned.
- ADP + Reduced_thioredoxin => dADP + H2O + Oxidized_thioredoxin in the cytosol. Ribonucleoside-diphosphate reductase (ADP) (EC 1.17.4.1), encoded by ((RNR3 and RNR2) and TRX1) or ((RNR3 and RNR2) and TRX2) or ((RNR1 and RNR2) and TRX1) or ((RNR1 and RNR2) and TRX2).
- GDP + Reduced_thioredoxin => dGDP + H2O + Oxidized_thioredoxin in the cytosol. Ribonucleoside-diphosphate reductase (GDP) (EC 1.17.4.1), encoded by ((RNR1 and RNR2) and TRX1) or ((RNR1 and RNR2) and TRX2).
- ATP + dGMP <=> ADP + dGDP in the cytosol. Deoxyguanylate kinase (dGMP:ATP) (EC 2.7.4.12, 2.7.4.13, 2.7.4.8), encoded by GUK1.
- dGDP + H2O => dGMP + H + Phosphate in the cytosol. Nucleoside diphosphatase  dGDP (EC 3.1.3.5, 3.6.1.6), no gene assigned.
- dGMP + H2O => Deoxyguanosine + Phosphate in the cytosol. 5'-nucleotidase (dGMP) (EC 3.1.3.5, 3.1.3.89), no gene assigned.
- ATP + dGDP <=> ADP + dGTP in the cytosol. Nucleoside-diphosphate kinase (ATP:dGDP) (EC 2.7.4.6), encoded by YNK1.
- dGTP + H2O => dGDP + H + Phosphate in the cytosol. Nucleoside triphosphatase  dGTP (EC 3.6.1, 3.6.1.15), no gene assigned.
- Reduced_thioredoxin + UDP => dUDP + H2O + Oxidized_thioredoxin in the cytosol. Ribonucleoside-diphosphate reductase (UDP) (EC 1.17.4.1), encoded by ((RNR1 and RNR2) and TRX1) or ((RNR1 and RNR2) and TRX2).
- ATP + Reduced_thioredoxin => dATP + H2O + Oxidized_thioredoxin in the cytosol. Ribonucleoside triphosphate reductase  ATP (EC 1.17.4.2), encoded by TRX1 or TRX2.
- GTP + Reduced_thioredoxin => dGTP + H2O + Oxidized_thioredoxin in the cytosol. Ribonucleoside triphosphate reductase  GTP (EC 1.17.4.2), encoded by TRX1 or TRX2.
- ATP + Uridine => ADP + H + UMP in the cytosol. Uridine kinase  ATPUridine (EC 2.7.1.213, 2.7.1.48), encoded by URK1.
- GTP + Uridine => GDP + H + UMP in the cytosol. Uridine kinase (GTP:Uridine) (EC 2.7.1.48), encoded by URK1.

Genes: AAH1, ADK1, CYR1, ADO1, APT1, APT2, FCY1, DCD1, GUK1, PNP1, DUT1, HPT1, YNK1, ISN1, PDE2, PDE1, RNR3, RNR2, TRX1, TRX2, RNR1, CDC21, URA6, FUR1, URK1, XPT1

Subsystem: Nucleotide Salvage Pathway